Nucleotides and nucleic acids in an organism or community that the file does not name
Subsystem of lane122s000600_bin.2.o (franciscozorrilla/soil_auxo), a genome-scale metabolic model of an organism or community that the file does not name. It holds 3 reactions and 2 genes.
The model file names no subsystems; reactions are grouped by the subsystem or pathway that their identifiers have in BiGG, VMH, KEGG or MetaCyc, so a group may be only a fragment of its pathway.

reaction | equation | compartment | EC | gene rule | PMID
NAD kinase  dGTP | DGTP + NAD+ -> DGDP + H+ + NADP+ | cytosol | 2.7.1.23 | - | -
Phosphoribosylformylglycinamidine synthase | ATP + N2-Formyl-N1-(5-phospho-D-ribosyl)glycinamide + L-Glutamine + H2O -> ADP + 2-(Formamido)-N1-(5-phospho-D-ribosyl)acetamidine + L-Glutamate + 2 H+ + Phosphate | cytosol | 6.3.5.3 | k141_65894_flag_1_multi_4_0000_len_5256_1 | -
Uricase | 2 H2O + O2 + Urate -> Allantoin + CO2 + Hydrogen peroxide | cytosol | 1.7.3.3 | k141_384621_flag_1_multi_3_0000_len_2938_5 | -

Genes: k141_65894_flag_1_multi_4_0000_len_5256_1, k141_384621_flag_1_multi_3_0000_len_2938_5